Glyoxylate and dicarboxylate metabolism in Escherichia coli H252
Subsystem of AGORA2 Escherichia coli H252, a genome-scale metabolic model of Escherichia coli H252, version 2.01. It holds 20 reactions and 41 genes.

- 2-Hydroxy-3-oxoadipate + Carbon dioxide ⇌ 2-Oxoglutarate + glyoxylate + proton in the cytosol. 2-Hydroxy-3-oxoadipate glyoxylate-lyase (carboxylating), encoded by ERKG_RS15770.
- 2 glyoxylate + proton → 2-Hydroxy-3-oxopropanoate + Carbon dioxide in the cytosol. glyoxalate carboligase (EC 4.1.1.47), encoded by WP_001331491.1 or ERKG_RS21190.
- 3-hydroxypyruvate ⇌ 2-Hydroxy-3-oxopropanoate in the cytosol. hydroxypyruvate isomerase (EC 5.3.1.22), encoded by ERKG_RS12330 or ERKG_RS21195 or WP_000943566.1.
- 2-Hydroxy-3-oxopropanoate + proton + Nicotinamide adenine dinucleotide - reduced → D-glycerate + Nicotinamide adenine dinucleotide in the cytosol. tartronate semialdehyde reductase irreversible, encoded by (ERKG_RS21200 or ERKG_RS14685 or WP_000765828.1 or WP_001363040.1) or (WP_000765828.1 or WP_001363040.1 or ERKG_RS14685 or ERKG_RS21200).
- ATP + D-glycerate → D-Glycerate 2-phosphate + ADP + proton in the cytosol. Glycerate Kinase (EC 2.7.1.165, 2.7.1.31), encoded by ERKG_RS19065 or WP_001296097.1 or ERKG_RS04505.
- 2-Hydroxy-3-oxopropanoate + proton + Nicotinamide adenine dinucleotide phosphate - reduced ⇌ D-glycerate + Nicotinamide adenine dinucleotide phosphate in the cytosol. tartronate semialdehyde reductase, NADP (EC 1.1.1.60), encoded by (WP_000765828.1 or WP_001363040.1 or ERKG_RS21200 or ERKG_RS14685) or (WP_000765828.1 or WP_001363040.1 or ERKG_RS14685 or ERKG_RS21200).
- glyoxylate + Water + Nicotinamide adenine dinucleotide → 2 proton + Nicotinamide adenine dinucleotide - reduced + oxalate(2-) in the cytosol. Glyoxylate Oxidase, encoded by WP_001075686.1 or WP_000997839.1 or WP_001350830.1 or WP_000153502.1 or WP_000115979.1.
- Coenzyme A + proton + L-malate ⇌ Acetyl-CoA + glyoxylate + Water in the cytosol. Glyoxylate synthase, reversible (EC 2.3.3.9), encoded by 656388.3.2251_45.peg or 656388.3.3528_44.peg.
- Formate + Nicotinamide adenine dinucleotide → Carbon dioxide + Nicotinamide adenine dinucleotide - reduced in the cytosol. Formate Dehydrogenase (EC 1.2.1.2), encoded by ERKG_RS19645 or (ERKG_RS19660 or ERKG_RS19655) or ERKG_RS19650 or ERKG_RS19540 or (ERKG_RS04040 or ERKG_RS04035) or ERKG_RS04050 or ERKG_RS04045 or ERKG_RS04030.
- glycolaldehyde + Water + Nicotinamide adenine dinucleotide ⇌ glycolate + 2 proton + Nicotinamide adenine dinucleotide - reduced in the cytosol. Glycolaldehyde dehydrogenase (EC 1.2.1.21), encoded by ERKG_RS19765.
- glycolate + O2 → glyoxylate + Hydrogen peroxide in the cytosol. Glycolate oxidase (EC 1.1.3.15), encoded by ERKG_RS13910 and unknown gene.
- glycolate + Ubiquinone-8 → glyoxylate + Ubiquinol-8 in the cytosol. Glycolate oxidase (EC 1.1.3.15), encoded by ERKG_RS13910 and ERKG_RS13900 and ERKG_RS13905.
- glycolate + Menaquinone 8 → glyoxylate + Menaquinol 8 in the cytosol. Glycolate oxidase (EC 1.1.3.15), encoded by ERKG_RS13905 and ERKG_RS13910 and ERKG_RS13900.
- 2-Demethylmenaquinone 8 + glycolate → 2-Demethylmenaquinol 8 + glyoxylate in the cytosol. Glycolate oxidase (EC 1.1.3.15), encoded by ERKG_RS13905 and ERKG_RS13900 and ERKG_RS13910.
- proton + (S)-lactaldehyde + Nicotinamide adenine dinucleotide - reduced ⇌ (S)-propane-1,2-diol + Nicotinamide adenine dinucleotide in the cytosol. lacaldehyde reductase (S-propane-1,2-diol forming) (EC 1.1.1.77), encoded by (ERKG_RS12615 or WP_001363011.1) or (WP_001363011.1 or ERKG_RS12615).
- 2-phosphonatoglycolate(3-) + Water → glycolate + hydrogenphosphate in the cytosol. Phosphoglycolate Phosphatase (EC 3.1.3.18), encoded by WP_001031712.1 or ERKG_RS07515.
- proton + L-tartrate → Carbon dioxide + D-glycerate in the cytosol. (R,R)-tartrate carboxy-lyase (D-glycerate-forming), irreversible, encoded by ERKG_RS18295 and ERKG_RS18295.
- L-tartrate → Water + Oxaloacetate in the cytosol. L(+)-tartrate dehydratase (EC 4.2.1.32), encoded by ERKG_RS14415 or ERKG_RS14410.
- Nicotinamide adenine dinucleotide + L-tartrate ⇌ proton + Nicotinamide adenine dinucleotide - reduced + Oxaloglycolate in the cytosol. tartrate dehydrogenase (EC 1.1.1.93), encoded by (ERKG_RS18295 and ERKG_RS18295) or ERKG_RS18295.
- Nicotinamide adenine dinucleotide + meso-Tartrate ⇌ proton + Nicotinamide adenine dinucleotide - reduced + Oxaloglycolate in the cytosol. meso-Tartaric acid:NAD+ oxidoreductase (EC 1.1.1.93), encoded by (ERKG_RS18295 and ERKG_RS18295) or ERKG_RS18295.